Histidine metabolism - Stutzerimonas stutzeri 28a24
KEGG pathway pstt00340
Organism: Stutzerimonas stutzeri 28a24 (Prokaryotes > Bacteria > other Gammaproteobacteria > Stutzerimonas)
Derived from the reference map by orthology, which does not show that the pathway is active here.
Only part of this genome's gene assignments is listed here.
Class: Metabolism > Amino acid metabolism

[Histidine biosynthesis, PRPP => histidine (module M00026, complete in this genome)]
(1) 5-Phospho-alpha-D-ribose 1-diphosphate <=> 1-(5-Phospho-D-ribosyl)-ATP. 1-(5-Phospho-D-ribosyl)-ATP + Diphosphate <=> ATP + 5-Phospho-alpha-D-ribose 1-diphosphate (R01071, EC 2.4.2.17). Catalysed by ATP phosphoribosyltransferase: hisG (CH92_17075); ATP phosphoribosyltransferase regulatory subunit: hisZ (CH92_18010).
(2) 1-(5-Phospho-D-ribosyl)-ATP => Phosphoribosyl-AMP. 1-(5-Phospho-D-ribosyl)-ATP + H2O <=> Phosphoribosyl-AMP + Diphosphate (R04035, EC 3.6.1.31). Catalysed by phosphoribosyl-ATP pyrophosphohydrolase: CH92_01200.
(3) Phosphoribosyl-AMP => 5-(5-Phospho-D-ribosylaminoformimino)-1-(5-phosphoribosyl)-imidazole-4-carboxamide. Phosphoribosyl-AMP + H2O <=> 5-(5-Phospho-D-ribosylaminoformimino)-1-(5-phosphoribosyl)-imidazole-4-carboxamide (R04037, EC 3.5.4.19). Catalysed by phosphoribosyl-AMP cyclohydrolase: hisI (CH92_01205).
(4) 5-(5-Phospho-D-ribosylaminoformimino)-1-(5-phosphoribosyl)-imidazole-4-carboxamide <=> N-(5'-Phospho-D-1'-ribulosylformimino)-5-amino-1-(5''-phospho-D-ribosyl)-4-imidazolecarboxamide (R04640, EC 5.3.1.16). Catalysed by phosphoribosylformimino-5-aminoimidazole carboxamide ribotide isomerase: CH92_20405.
(5) N-(5'-Phospho-D-1'-ribulosylformimino)-5-amino-1-(5''-phospho-D-ribosyl)-4-imidazolecarboxamide => D-erythro-1-(Imidazol-4-yl)glycerol 3-phosphate. N-(5'-Phospho-D-1'-ribulosylformimino)-5-amino-1-(5''-phospho-D-ribosyl)-4-imidazolecarboxamide + L-Glutamine <=> D-erythro-1-(Imidazol-4-yl)glycerol 3-phosphate + 1-(5'-Phosphoribosyl)-5-amino-4-imidazolecarboxamide + L-Glutamate (R04558, EC 4.3.2.10). Catalysed by imidazole glycerol-phosphate synthase subunit HisF: CH92_20400; imidazole glycerol-phosphate synthase subunit HisH: hisH (CH92_20415).
(6) D-erythro-1-(Imidazol-4-yl)glycerol 3-phosphate => 3-(Imidazol-4-yl)-2-oxopropyl phosphate. D-erythro-1-(Imidazol-4-yl)glycerol 3-phosphate <=> 3-(Imidazol-4-yl)-2-oxopropyl phosphate + H2O (R03457, EC 4.2.1.19). Catalysed by imidazoleglycerol-phosphate dehydratase: CH92_20420.
(7) 3-(Imidazol-4-yl)-2-oxopropyl phosphate <=> L-Histidinol phosphate. L-Histidinol phosphate + 2-Oxoglutarate <=> 3-(Imidazol-4-yl)-2-oxopropyl phosphate + L-Glutamate (R03243, EC 2.6.1.9). Catalysed by histidinol-phosphate aminotransferase: CH92_08380, CH92_17065.
(8) L-Histidinol phosphate => L-Histidinol. Reaction R03013.
(9) L-Histidinol => L-Histidinal. L-Histidinol + NAD+ <=> L-Histidinal + NADH + H+ (R03012, EC 1.1.1.23). Catalysed by histidinol dehydrogenase: CH92_17070.
(10) L-Histidinal => L-Histidine. L-Histidinal + H2O + NAD+ <=> L-Histidine + NADH + H+ (R01163, EC 1.1.1.23). Catalysed by histidinol dehydrogenase: CH92_17070.

[Further reactions]
* L-Histidine => Urocanate. L-Histidine <=> Urocanate + Ammonia (R01168, EC 4.3.1.3). Catalysed by histidine ammonia-lyase: CH92_02595.
* L-Glutamate + L-Cysteine => gamma-L-Glutamyl-L-cysteine. ATP + L-Glutamate + L-Cysteine <=> ADP + Orthophosphate + gamma-L-Glutamyl-L-cysteine (R00894, EC 6.3.2.2). Catalysed by glutamate---cysteine ligase: CH92_20855.
* L-Histidine => Hercynine. L-Histidine + 3 S-Adenosyl-L-methionine + H+ <=> Hercynine + 3 S-Adenosyl-L-homocysteine (R01169, EC 2.1.1.44). Catalysed by L-histidine Nalpha-methyltransferase: CH92_15910.

[Modules complete in this genome]
* Histidine biosynthesis, PRPP => histidine (M00026)
